Valine, leucine and isoleucine biosynthesis in Photorhabdus laumondii subsp. laumondii TTO1
Subsystem of Photorhabdus luminescens subsp. laumondii TTO1 (ModelSEED/ProjectNotebooks), a genome-scale metabolic model of Photorhabdus laumondii subsp. laumondii TTO1. It holds 10 reactions and 9 genes.
The model file names no subsystems; reactions are grouped by the subsystem or pathway that their identifiers have in BiGG, VMH, KEGG or MetaCyc, so a group may be only a fragment of its pathway.

1. L-Valine:pyruvate aminotransferase, EC 2.6.1.66
   Pyruvate + L-Valine <-> L-Alanine + 3-Methyl-2-oxobutanoate  (cytosol)
   Genes: peg_277

2. 3-Carboxy-3-hydroxy-4-methylpentanoate 3-methyl-2-oxobutanoate-lyase, EC 2.3.3.13, 4.1.3.12
   H2O + Acetyl-CoA + 3-Methyl-2-oxobutanoate -> 2-Isopropylmalate + H+ + CoA  (cytosol)
   Genes: peg_3505

3. 2-Isopropylmalate hydro-lyase, EC 4.2.1.33
   2-Isopropylmalate <-> 2-Isopropylmaleate + H2O  (cytosol)
   Genes: peg_1762 or peg_1761 or peg_3507 or peg_3508

4. 3-Isopropylmalate hydro-lyase, EC 4.2.1.33
   3-Isopropylmalate <-> 2-Isopropylmaleate + H2O  (cytosol)
   Genes: peg_1762 or peg_1761 or peg_3507 or peg_3508

5. (R)-2,3-Dihydroxy-3-methylpentanoate:NADP+ oxidoreductase, EC 1.1.1.86
   2,3-Dihydroxy-3-methylvalerate + NADP <-> H+ + NADPH + (R)-3-Hydroxy-3-methyl-2-oxopentanoate  (cytosol)
   Genes: peg_4453

6. (S)-2-Aceto-2-hydroxybutanoate:NADP+ oxidoreductase (isomerizing), EC 1.1.1.86, 5.4.99.3
   2-Aceto-2-hydroxybutanoate <-> (R)-3-Hydroxy-3-methyl-2-oxopentanoate  (cytosol)
   Genes: peg_4453

7. (R)-2,3-Dihydroxy-3-methylpentanoate hydro-lyase, EC 4.2.1.9
   2,3-Dihydroxy-3-methylvalerate -> 3MOP + H2O  (cytosol)
   Genes: peg_4467

8. 3-Isopropylmalate:NAD+ oxidoreductase, EC 1.1.1.85
   3-Isopropylmalate + NAD <-> H+ + NADH + 2-isopropyl-3-oxosuccinate  (cytosol)
   Genes: peg_3506

9. 2-Oxo-4-methyl-3-carboxypentanoate decarboxylation
   H+ + 2-isopropyl-3-oxosuccinate -> CO2 + 4MOP  (cytosol)
   Genes: none (spontaneous)

10. (R)-2,3-Dihydroxy-3-methylbutanoate:NADP+ oxidoreductase, EC 1.1.1.86
   2,3-Dihydroxy-isovalerate + NADP <-> 2-Oxo-3-hydroxyisovalerate + H+ + NADPH  (cytosol)
   Genes: peg_4453

Genes: peg_3505, peg_277, peg_4453, peg_4467, peg_1762, peg_1761, peg_3507, peg_3508, peg_3506